Pathway: Metabolic pathways - Rhodococcus oxybenzonivorans (part 9 of 10)
KEGG pathway roz01100
Organism: Rhodococcus oxybenzonivorans (Prokaryotes > Bacteria > Actinomycetota > Rhodococcus)
Projected from a reference pathway through KEGG orthologs, so not all of it need apply to this organism.
Only part of this genome's gene assignments is listed here.

[Further reactions]
Links Enzyme N6-(lipoyl)lysine + 4-Methyl-2-oxopentanoate and [Dihydrolipoyllysine-residue (2-methylpropanoyl)transferase] S-(3-methylbutanoyl)dihydrolipoyllysine. 4-Methyl-2-oxopentanoate + Enzyme N6-(lipoyl)lysine <=> [Dihydrolipoyllysine-residue (2-methylpropanoyl)transferase] S-(3-methylbutanoyl)dihydrolipoyllysine + CO2 (R01702, EC 1.2.4.4). Catalysed by 2-oxoisovalerate dehydrogenase E1 component subunit alpha: CBI38_10220; 2-oxoisovalerate dehydrogenase E1 component subunit beta: CBI38_10215; 2-oxoisovalerate dehydrogenase E1 component: CBI38_16195.
1,4-beta-D-Mannan <=> D-Mannose. 1,4-beta-D-Mannan + (n-1) H2O <=> n D-Mannose (R01332, EC 3.2.1.78). Catalysed by mannan endo-1,4-beta-mannosidase: CBI38_24275.
L-Alanine <=> Pyruvate. L-Alanine + NAD+ + H2O <=> Pyruvate + Ammonia + NADH + H+ (R00396, EC 1.4.1.1). Catalysed by alanine dehydrogenase: CBI38_30170.
L-Alanine <=> D-Alanine (R00401, EC 5.1.1.1). Catalysed by alanine racemase: CBI38_19840.
(1R,6S)-1,6-Dihydroxycyclohexa-2,4-diene-1-carboxylate <=> Benzoate. Benzoate + NADPH + H+ + Oxygen <=> (1R,6S)-1,6-Dihydroxycyclohexa-2,4-diene-1-carboxylate + NADP+ (R05622, EC 1.14.12.10). Catalysed by benzoate/toluate 1,2-dioxygenase subunit alpha: CBI38_27115; benzoate/toluate 1,2-dioxygenase subunit beta: CBI38_27120; benzoate/toluate 1,2-dioxygenase reductase component: CBI38_27125.
L-Citrulline <=> L-Arginine. L-Arginine + H2O <=> L-Citrulline + Ammonia (R00552, EC 3.5.3.6). Catalysed by arginine deiminase: CBI38_23025.
4-Guanidinobutanamide <=> 4-Guanidinobutanoate. 4-Guanidinobutanamide + H2O <=> 4-Guanidinobutanoate + Ammonia (R03180, EC 3.5.1.4). Catalysed by amidase: CBI38_01965, CBI38_03595, CBI38_20620, CBI38_21585, CBI38_29985, amiE.
Indole <=> L-Tryptophan. L-Serine + Indole <=> L-Tryptophan + H2O (R00674, EC 4.2.1.20). Catalysed by tryptophan synthase alpha chain: CBI38_12825; tryptophan synthase beta chain: CBI38_12820.
3-Dehydroshikimate <=> Shikimate. Shikimate + NAD+ <=> 3-Dehydroshikimate + NADH + H+ (R06847, EC 1.1.1.24). Catalysed by quinate/shikimate dehydrogenase (NAD+): CBI38_11155, CBI38_24855.
Pyridoxal phosphate <=> Pyridoxamine phosphate. Pyridoxamine phosphate + H2O + Oxygen <=> Pyridoxal phosphate + Ammonia + Hydrogen peroxide (R00277, EC 1.4.3.5). Catalysed by pyridoxamine 5'-phosphate oxidase: CBI38_06555, CBI38_22625.
D-Gluconic acid <=> 6-Phospho-D-gluconate. ATP + D-Gluconic acid <=> ADP + 6-Phospho-D-gluconate (R01737, EC 2.7.1.12). Catalysed by gluconokinase: CBI38_27010.
O-Phospho-L-serine <=> S-Sulfo-L-cysteine. O-Phospho-L-serine + Thiosulfate <=> S-Sulfo-L-cysteine + Orthophosphate (R12092, EC 2.8.5.1). Catalysed by S-sulfo-L-cysteine synthase (3-phospho-L-serine-dependent): CBI38_04050, CBI38_35580.
Thiamine <=> 5-(2-Hydroxyethyl)-4-methylthiazole + 4-Amino-5-hydroxymethyl-2-methylpyrimidine. Thiamine + H2O <=> 4-Amino-5-hydroxymethyl-2-methylpyrimidine + 5-(2-Hydroxyethyl)-4-methylthiazole + H+ (R02133, EC 3.5.99.2). Catalysed by thiaminase (transcriptional activator TenA): CBI38_10115.
4-Amino-5-aminomethyl-2-methylpyrimidine <=> 4-Amino-5-hydroxymethyl-2-methylpyrimidine. 4-Amino-5-aminomethyl-2-methylpyrimidine + H2O <=> 4-Amino-5-hydroxymethyl-2-methylpyrimidine + Ammonia (R09993, EC 3.5.99.2). Catalysed by thiaminase (transcriptional activator TenA): CBI38_10115.
Tryptamine <=> Indole-3-acetaldehyde. Tryptamine + H2O + Oxygen <=> Indole-3-acetaldehyde + Ammonia + Hydrogen peroxide (R02173, EC 1.4.3.4). Catalysed by monoamine oxidase: CBI38_09095.
Androstenedione <=> Androsta-1,4-diene-3,17-dione. Androstenedione + Acceptor <=> Androsta-1,4-diene-3,17-dione + Reduced acceptor (R09884, EC 1.3.99.4). Catalysed by 3-oxosteroid 1-dehydrogenase: CBI38_00765, CBI38_00930, CBI38_01185, CBI38_01375, CBI38_30315.
Androsta-1,4-diene-3,17-dione <=> 9alpha-Hydroxyandrosta-1,4-diene-3,17-dione. Androsta-1,4-diene-3,17-dione + 2 Reduced ferredoxin + 2 H+ + Oxygen <=> 9alpha-Hydroxyandrosta-1,4-diene-3,17-dione + 2 Oxidized ferredoxin + H2O (R09860, EC 1.14.15.30). Catalysed by 3-ketosteroid 9alpha-monooxygenase subunit A: CBI38_00920, CBI38_01320, CBI38_04165; 3-ketosteroid 9alpha-monooxygenase subunit B: CBI38_01305, CBI38_04885, CBI38_20480.
3-Hydroxy-9,10-secoandrosta-1,3,5(10)-triene-9,17-dione <=> 3,4-Dihydroxy-9,10-secoandrosta-1,3,5(10)-triene-9,17-dione. 3-Hydroxy-9,10-secoandrosta-1,3,5(10)-triene-9,17-dione + Reduced FMN + Oxygen <=> 3,4-Dihydroxy-9,10-secoandrosta-1,3,5(10)-triene-9,17-dione + FMN + H2O (R09819, EC 1.14.14.12). Catalysed by 3-hydroxy-9,10-secoandrosta-1,3,5(10)-triene-9,17-dione monooxygenase: CBI38_00785, CBI38_00925, CBI38_01325, CBI38_04170; 3-hydroxy-9,10-secoandrosta-1,3,5(10)-triene-9,17-dione monooxygenase reductase component: CBI38_04185.
3,4-Dihydroxy-9,10-secoandrosta-1,3,5(10)-triene-9,17-dione <=> 3-Hydroxy-5,9,17-trioxo-4,5:9,10-disecoandrosta-1(10),2-dien-4-oate. 3,4-Dihydroxy-9,10-secoandrosta-1,3,5(10)-triene-9,17-dione + Oxygen <=> 3-Hydroxy-5,9,17-trioxo-4,5:9,10-disecoandrosta-1(10),2-dien-4-oate (R04597, EC 1.13.11.25). Catalysed by 3,4-dihydroxy-9,10-secoandrosta-1,3,5(10)-triene-9,17-dione 4,5-dioxygenase: CBI38_00790, CBI38_01330, CBI38_04180.
3-Hydroxy-5,9,17-trioxo-4,5:9,10-disecoandrosta-1(10),2-dien-4-oate <=> 3-[(3aS,4S,7aS)-7a-Methyl-1,5-dioxo-octahydro-1H-inden-4-yl]propanoate. 3-Hydroxy-5,9,17-trioxo-4,5:9,10-disecoandrosta-1(10),2-dien-4-oate + H2O <=> 3-[(3aS,4S,7aS)-7a-Methyl-1,5-dioxo-octahydro-1H-inden-4-yl]propanoate + (2Z,4Z)-2-Hydroxyhexa-2,4-dienoate (R09883, EC 3.7.1.17). Catalysed by 4,5:9,10-diseco-3-hydroxy-5,9,17-trioxoandrosta-1(10),2-diene-4-oate hydrolase: CBI38_04175.
3-[(3aS,4S,7aS)-7a-Methyl-1,5-dioxo-octahydro-1H-inden-4-yl]propanoate <=> 3-[(3aS,4S,7aS)-7a-Methyl-1,5-dioxo-octahydro-1H-inden-4-yl]propanoyl-CoA. ATP + 3-[(3aS,4S,7aS)-7a-Methyl-1,5-dioxo-octahydro-1H-inden-4-yl]propanoate + CoA <=> AMP + Diphosphate + 3-[(3aS,4S,7aS)-7a-Methyl-1,5-dioxo-octahydro-1H-inden-4-yl]propanoyl-CoA (R10769, EC 6.2.1.41). Catalysed by HIP---CoA ligase: CBI38_04305, CBI38_05550.
Thymine <=> Thymidine. Thymidine + Orthophosphate <=> Thymine + 2-Deoxy-D-ribose 1-phosphate (R01570, EC 2.4.2.4). Catalysed by thymidine phosphorylase: CBI38_19515.
dTTP <=> dTMP. dTTP + H2O <=> dTMP + Diphosphate (R11323, EC 3.6.1.9). Catalysed by nucleoside triphosphate diphosphatase: CBI38_22210.
Thymidine <=> dTMP. dTMP + H2O <=> Thymidine + Orthophosphate (R01569, EC 3.1.3.5). Catalysed by 5'-nucleotidase: CBI38_02560; 5'-nucleotidase: CBI38_07050; 5'/3'-nucleotidase: CBI38_29755, CBI38_32725.
Toluene <=> o-Cresol. Toluene + Oxygen + NADH + H+ <=> o-Cresol + NAD+ + H2O (R03560, EC 1.14.13.243). Catalysed by phenol/toluene 2-monooxygenase (NADH) P5/A5: CBI38_31750, CBI38_32160, CBI38_32255.
o-Cresol <=> 2,3-Dihydroxytoluene. o-Cresol + Oxygen + NADH + H+ <=> 2,3-Dihydroxytoluene + NAD+ + H2O (R03608, EC 1.14.13.243). Catalysed by phenol/toluene 2-monooxygenase (NADH) P5/A5: CBI38_31750, CBI38_32160, CBI38_32255.
Toluene <=> 4-Cresol. Toluene + NADH + H+ + Oxygen <=> 4-Cresol + NAD+ + H2O (R05666, EC 1.14.13.236). Catalysed by toluene monooxygenase system protein A: CBI38_32135, CBI38_32280; toluene monooxygenase system protein B: CBI38_32140, CBI38_32275; toluene monooxygenase system ferredoxin subunit: CBI38_31765, CBI38_32270; toluene monooxygenase system protein D: CBI38_31760, CBI38_32150, CBI38_32265; toluene monooxygenase system protein E: CBI38_31755, CBI38_32155.
7,8-Diaminononanoate <=> 8-Amino-7-(carboxyamino)nonanoate. 7,8-Diaminononanoate + CO2 <=> 8-Amino-7-(carboxyamino)nonanoate (R12933, EC 6.3.3.3). Catalysed by dethiobiotin synthetase: CBI38_12630.
Pimeloyl-CoA <=> 6-Carboxyhex-2-enoyl-CoA. Pimeloyl-CoA + NAD+ <=> 6-Carboxyhex-2-enoyl-CoA + NADH + H+ (R05311, EC 1.3.1.62). Catalysed by pimeloyl-CoA dehydrogenase large subunit: CBI38_08495; pimeloyl-CoA dehydrogenase small subunit: CBI38_08500.
3-Hydroxypimeloyl-CoA <=> 3-Oxopimeloyl-CoA. 3-Hydroxypimeloyl-CoA + NAD+ <=> 3-Oxopimeloyl-CoA + NADH + H+ (R05305, EC 1.1.1.35). Catalysed by 3-hydroxyacyl-CoA dehydrogenase / enoyl-CoA hydratase / 3-hydroxybutyryl-CoA epimerase: CBI38_02905, CBI38_35110; 3-hydroxyacyl-CoA dehydrogenase: CBI38_14905.
3-Oxopimeloyl-CoA <=> Glutaryl-CoA. 3-Oxopimeloyl-CoA + CoA <=> Glutaryl-CoA + Acetyl-CoA (R05586, EC 2.3.1.16). Catalysed by acetyl-CoA acyltransferase: CBI38_00940, CBI38_01640, CBI38_04325, CBI38_04955, CBI38_05355, CBI38_17050, CBI38_23670, CBI38_26130, CBI38_26680, CBI38_28075, CBI38_30050, CBI38_34360.
Biotin <=> Biotinyl-5'-AMP. ATP + Biotin <=> Diphosphate + Biotinyl-5'-AMP (R01074, EC 6.3.4.15). Catalysed by BirA family transcriptional regulator, biotin operon repressor / biotin---[acetyl-CoA-carboxylase] ligase: CBI38_19285.
Biotinyl-5'-AMP <=> Holo-[carboxylase]. Biotinyl-5'-AMP + Apo-[carboxylase] <=> AMP + Holo-[carboxylase] (R05145, EC 6.3.4.15). Catalysed by BirA family transcriptional regulator, biotin operon repressor / biotin---[acetyl-CoA-carboxylase] ligase: CBI38_19285.
Urea <=> Urea-1-carboxylate. ATP + Urea + HCO3- <=> ADP + Orthophosphate + Urea-1-carboxylate (R00774, EC 6.3.4.6). Catalysed by urea/guanidine carboxylase: CBI38_07465, CBI38_16755.
Urea-1-carboxylate <=> CO2. Urea-1-carboxylate + H2O <=> 2 CO2 + 2 Ammonia (R00005, EC 3.5.1.54). Catalysed by allophanate hydrolase: CBI38_07460.
Urea <=> HCO3-. Urea + 2 H2O <=> HCO3- + 2 Ammonia (R13420, EC 3.5.1.5). Catalysed by urease subunit alpha: CBI38_22670; urease subunit beta: CBI38_22675; urease subunit gamma: CBI38_22680.
HCO3- <=> CO2. HCO3- + H+ <=> CO2 + H2O (R10092, EC 4.2.1.1). Catalysed by carbonic anhydrase: CBI38_03755, CBI38_26090, CBI38_31040, CBI38_36050.
ADP-glucose <=> alpha-Maltose 1-phosphate. ADP-glucose + D-Glucose 1-phosphate <=> ADP + alpha-Maltose 1-phosphate (R11530, EC 2.4.1.342). Catalysed by alpha-maltose-1-phosphate synthase: CBI38_20875.
alpha-Maltose 1-phosphate <=> Amylose. alpha-Maltose 1-phosphate + Amylose(n) <=> Orthophosphate + Amylose(n+2) (R09994, EC 2.4.99.16). Catalysed by starch synthase (maltosyl-transferring): CBI38_10735.
Starch <=> Dextrin. Starch <=> Dextrin + Maltose (R02112, EC 3.2.1.1). Catalysed by maltose alpha-D-glucosyltransferase / alpha-amylase: CBI38_20555.
Maltodextrin <=> Maltose. Maltodextrin + H2O <=> Maltose (R11262, EC 3.2.1.1). Catalysed by maltose alpha-D-glucosyltransferase / alpha-amylase: CBI38_20555.
Maltose <=> D-Glucose. Maltose + H2O <=> 2 D-Glucose (R00028, EC 3.2.1.20). Catalysed by alpha-glucosidase: CBI38_11005, CBI38_15475.
Maltose <=> alpha,alpha-Trehalose (R01557, EC 5.4.99.16). Catalysed by maltose alpha-D-glucosyltransferase / alpha-amylase: CBI38_20555.
Maltose <=> D-Glucose. Amylose + n D-Glucose <=> n Maltose (R05196, EC 2.4.1.25). Catalysed by 4-alpha-glucanotransferase: CBI38_05880.
Maltose <=> alpha-Maltose 1-phosphate. ATP + Maltose <=> ADP + alpha-Maltose 1-phosphate (R09945, EC 2.7.1.175). Catalysed by maltokinase: CBI38_20550.
4a-Hydroxytetrahydrobiopterin <=> Dihydrobiopterin. 4a-Hydroxytetrahydrobiopterin <=> Dihydrobiopterin + H2O (R04734, EC 4.2.1.96). Catalysed by 4a-hydroxytetrahydrobiopterin dehydratase: CBI38_21070.
Tetrahydrobiopterin <=> 7,8-Dihydrobiopterin. Tetrahydrobiopterin + NADP+ <=> 7,8-Dihydrobiopterin + NADPH + H+ (R11765, EC 1.5.1.3). Catalysed by dihydrofolate reductase: CBI38_06990.
Naringenin <=> Naringenin 7-O-beta-D-glucoside. Naringenin 7-O-beta-D-glucoside + H2O <=> Naringenin + beta-D-Glucose (R13081, EC 3.2.1.21). Catalysed by beta-glucosidase: CBI38_12725.
Tyramine <=> 4-Hydroxyphenylacetaldehyde. Tyramine + H2O + Oxygen <=> 4-Hydroxyphenylacetaldehyde + Ammonia + Hydrogen peroxide (R02382, EC 1.4.3.21, 1.4.3.4). Catalysed by monoamine oxidase: CBI38_09095; primary-amine oxidase: CBI38_04620, CBI38_29510.
1,3-Diaminopropane <=> 3-Aminopropanal. 1,3-Diaminopropane + Oxygen + H2O <=> 3-Aminopropanal + Ammonia + Hydrogen peroxide (R03139, EC 1.4.3.21). Catalysed by primary-amine oxidase: CBI38_04620, CBI38_29510.
Ectoine <=> 5-Hydroxyectoine. Ectoine + 2-Oxoglutarate + Oxygen <=> 5-Hydroxyectoine + Succinate + CO2 (R08050, EC 1.14.11.55). Catalysed by ectoine hydroxylase: CBI38_04230, CBI38_28570.
(S)-4-Hydroxymandelonitrile <=> Dhurrin. Dhurrin + H2O <=> (S)-4-Hydroxymandelonitrile + beta-D-Glucose (R10035, EC 3.2.1.21). Catalysed by beta-glucosidase: CBI38_12725.
Reduced FMN <=> FMN. Reduced FMN + NADP+ <=> FMN + NADPH + H+ (R05706, EC 1.5.1.38). Catalysed by FMN reductase: CBI38_09115.
Reduced FMN <=> Dimethylbenzimidazole. Reduced FMN + Oxygen <=> Dimethylbenzimidazole + D-Erythrose 4-phosphate + H2O (R09083, EC 1.13.11.79). Catalysed by 5,6-dimethylbenzimidazole synthase: CBI38_18650.
Formaldehyde <=> Formate. 2 Formaldehyde + H2O <=> Formate + Methanol (R00614, EC 1.2.98.1). Catalysed by formaldehyde dismutase / methanol dehydrogenase: CBI38_20475.
S-(Hydroxymethyl)glutathione <=> S-Formylglutathione. S-(Hydroxymethyl)glutathione + NAD+ <=> S-Formylglutathione + NADH + H+ (R06983, EC 1.1.1.284). Catalysed by S-(hydroxymethyl)glutathione dehydrogenase / alcohol dehydrogenase: CBI38_11710, CBI38_11835, CBI38_24790.
Methylamine <=> N-Methyl-L-glutamate. Methylamine + L-Glutamate <=> Ammonia + N-Methyl-L-glutamate (R01586, EC 2.1.1.21). Catalysed by methylamine---glutamate N-methyltransferase subunit A: CBI38_08810; methylamine---glutamate N-methyltransferase subunit B: CBI38_08815; methylamine---glutamate N-methyltransferase subunit C: CBI38_08820.
Acetone <=> Methyl acetate. Acetone + NADPH + H+ + Oxygen <=> Methyl acetate + NADP+ + H2O (R10704, EC 1.14.13.226). Catalysed by acetone monooxygenase (methyl acetate-forming): CBI38_31610.
Ureidoacrylate <=> Aminoacrylate. Ureidoacrylate + H2O <=> Aminoacrylate + Carbamate (R09980, EC 3.5.1.110). Catalysed by ureidoacrylate peracid hydrolase: CBI38_21715.
Dopamine <=> 3,4-Dihydroxyphenylacetaldehyde. Dopamine + H2O + Oxygen <=> 3,4-Dihydroxyphenylacetaldehyde + Ammonia + Hydrogen peroxide (R04300, EC 1.4.3.21, 1.4.3.4). Catalysed by monoamine oxidase: CBI38_09095; primary-amine oxidase: CBI38_04620, CBI38_29510.
3-Methoxytyramine <=> 3-Methoxy-4-hydroxyphenylacetaldehyde. 3-Methoxytyramine + H2O + Oxygen <=> 3-Methoxy-4-hydroxyphenylacetaldehyde + Hydrogen peroxide + Ammonia (R04890, EC 1.4.3.4). Catalysed by monoamine oxidase: CBI38_09095.
3-Methoxy-4-hydroxyphenylacetaldehyde <=> Homovanillate. 3-Methoxy-4-hydroxyphenylacetaldehyde + NAD+ + H2O <=> Homovanillate + NADH + H+ (R04888, EC 1.2.1.5). Catalysed by aldehyde dehydrogenase (NAD(P)+): CBI38_09155.
3-Methoxy-4-hydroxyphenylacetaldehyde <=> Homovanillate. 3-Methoxy-4-hydroxyphenylacetaldehyde + NADP+ + H2O <=> Homovanillate + NADPH + H+ (R04889, EC 1.2.1.5). Catalysed by aldehyde dehydrogenase (NAD(P)+): CBI38_09155.
5-Oxoproline <=> L-Glutamate. ATP + 5-Oxoproline + 2 H2O <=> ADP + Orthophosphate + L-Glutamate (R00251, EC 3.5.2.9). Catalysed by 5-oxoprolinase (ATP-hydrolysing) subunit A: CBI38_03840.
Propanoate <=> Propanoyl-CoA. ATP + Propanoate + CoA <=> AMP + Diphosphate + Propanoyl-CoA (R00925, EC 6.2.1.1, 6.2.1.17). Catalysed by acetyl-CoA synthetase: CBI38_03310, CBI38_16480, CBI38_17865, CBI38_25780, CBI38_25820, CBI38_28100; propionyl-CoA synthetase: prpE (CBI38_06610), prpE (CBI38_22460).
Propanoate <=> Propanoyl phosphate. ATP + Propanoate <=> ADP + Propanoyl phosphate (R01353, EC 2.7.2.1). Catalysed by acetate kinase: CBI38_07170.
D-Tagatose 6-phosphate <=> D-Tagatose 1,6-bisphosphate. D-Tagatose 6-phosphate + ATP <=> D-Tagatose 1,6-bisphosphate + ADP (R03236, EC 2.7.1.11). Catalysed by 6-phosphofructokinase 2: CBI38_09490; ATP-dependent phosphofructokinase / diphosphate-dependent phosphofructokinase: CBI38_18380.
D-Tagatose 6-phosphate <=> D-Tagatose 1,6-bisphosphate. CTP + D-Tagatose 6-phosphate <=> CDP + D-Tagatose 1,6-bisphosphate (R03237, EC 2.7.1.11). Catalysed by 6-phosphofructokinase 2: CBI38_09490.
D-Tagatose 6-phosphate <=> D-Tagatose 1,6-bisphosphate. UTP + D-Tagatose 6-phosphate <=> UDP + D-Tagatose 1,6-bisphosphate (R03238, EC 2.7.1.11). Catalysed by 6-phosphofructokinase 2: CBI38_09490.
D-Tagatose 6-phosphate <=> D-Tagatose 1,6-bisphosphate. ITP + D-Tagatose 6-phosphate <=> IDP + D-Tagatose 1,6-bisphosphate (R03239, EC 2.7.1.11). Catalysed by 6-phosphofructokinase 2: CBI38_09490.
myo-Inositol 4-phosphate <=> myo-Inositol. myo-Inositol 4-phosphate + H2O <=> myo-Inositol + Orthophosphate (R01186, EC 3.1.3.25). Catalysed by myo-inositol-1(or 4)-monophosphatase: CBI38_12770, CBI38_17185.
Agmatine <=> N-Carbamoylputrescine. Agmatine + H2O <=> N-Carbamoylputrescine + Ammonia (R01416, EC 3.5.3.12). Catalysed by agmatine deiminase: CBI38_23335.
N-Carbamoylputrescine <=> Putrescine. N-Carbamoylputrescine + H2O <=> Putrescine + CO2 + Ammonia (R01152, EC 3.5.1.53). Catalysed by N-carbamoylputrescine amidase: CBI38_23330.
Putrescine <=> 4-Aminobutyraldehyde. Putrescine + Oxygen + H2O <=> 4-Aminobutyraldehyde + Ammonia + Hydrogen peroxide (R01151, EC 1.4.3.10). Catalysed by putrescine oxidase: CBI38_23280.
4-Aminobutyraldehyde <=> 4-Aminobutanoate. 4-Aminobutyraldehyde + NADP+ + H2O <=> 4-Aminobutanoate + NADPH + H+ (R01986, EC 1.2.1.3). Catalysed by aldehyde dehydrogenase (NAD+): CBI38_01050, CBI38_04880, CBI38_05425, CBI38_05490, CBI38_05600, CBI38_09085, CBI38_16315, CBI38_16405, CBI38_16550, CBI38_16585, CBI38_25405, CBI38_25695, CBI38_26420, CBI38_28160, CBI38_32210, CBI38_37030.
4-Aminobutyraldehyde <=> 4-Aminobutanoate. 4-Aminobutyraldehyde + NAD+ + H2O <=> 4-Aminobutanoate + NADH + H+ (R02549, EC 1.2.1.3). Catalysed by aldehyde dehydrogenase (NAD+): CBI38_01050, CBI38_04880, CBI38_05425, CBI38_05490, CBI38_05600, CBI38_09085, CBI38_16315, CBI38_16405, CBI38_16550, CBI38_16585, CBI38_25405, CBI38_25695, CBI38_26420, CBI38_28160, CBI38_32210, CBI38_37030.
N-Methylputrescine <=> 1-Methylpyrrolinium. N-Methylputrescine + Oxygen + H+ <=> 1-Methylpyrrolinium + Hydrogen peroxide + Ammonia (R04027, EC 1.4.3.21). Catalysed by primary-amine oxidase: CBI38_04620, CBI38_29510.
Putrescine <=> 4-Aminobutyraldehyde. Putrescine + Pyruvate <=> 4-Aminobutyraldehyde + L-Alanine (R08714, EC 2.6.1.113). Catalysed by putrescine---pyruvate transaminase: CBI38_17335.
L-Noradrenaline <=> 3,4-Dihydroxymandelaldehyde. L-Noradrenaline + H2O + Oxygen <=> 3,4-Dihydroxymandelaldehyde + Ammonia + Hydrogen peroxide (R02532, EC 1.4.3.4). Catalysed by monoamine oxidase: CBI38_09095.
3,4-Dihydroxymandelaldehyde <=> L-Adrenaline. L-Adrenaline + H2O + Oxygen <=> 3,4-Dihydroxymandelaldehyde + Methylamine + Hydrogen peroxide (R02919, EC 1.4.3.4). Catalysed by monoamine oxidase: CBI38_09095.
L-Metanephrine <=> 3-Methoxy-4-hydroxyphenylglycolaldehyde. L-Metanephrine + H2O + Oxygen <=> 3-Methoxy-4-hydroxyphenylglycolaldehyde + Hydrogen peroxide + Methylamine (R04894, EC 1.4.3.4). Catalysed by monoamine oxidase: CBI38_09095.
3-Methoxy-4-hydroxyphenylglycolaldehyde <=> 3-Methoxy-4-hydroxymandelate. 3-Methoxy-4-hydroxyphenylglycolaldehyde + NAD+ + H2O <=> 3-Methoxy-4-hydroxymandelate + NADH + H+ (R04891, EC 1.2.1.5). Catalysed by aldehyde dehydrogenase (NAD(P)+): CBI38_09155.
3-Methoxy-4-hydroxyphenylglycolaldehyde <=> 3-Methoxy-4-hydroxymandelate. 3-Methoxy-4-hydroxyphenylglycolaldehyde + NADP+ + H2O <=> 3-Methoxy-4-hydroxymandelate + NADPH + H+ (R04892, EC 1.2.1.5). Catalysed by aldehyde dehydrogenase (NAD(P)+): CBI38_09155.
3,4-Dihydroxymandelaldehyde <=> 3,4-Dihydroxyphenylethyleneglycol. 3,4-Dihydroxyphenylethyleneglycol + NAD+ <=> 3,4-Dihydroxymandelaldehyde + NADH + H+ (R04880, EC 1.1.1.1). Catalysed by alcohol dehydrogenase: CBI38_25905; S-(hydroxymethyl)glutathione dehydrogenase / alcohol dehydrogenase: CBI38_11710, CBI38_11835, CBI38_24790; alcohol dehydrogenase, propanol-preferring: CBI38_00555, CBI38_01200, CBI38_07390, CBI38_21485.
3,4-Dihydroxymandelaldehyde <=> 3,4-Dihydroxymandelate. 3,4-Dihydroxymandelaldehyde + NAD+ + H2O <=> 3,4-Dihydroxymandelate + NADH + H+ (R04882, EC 1.2.1.5). Catalysed by aldehyde dehydrogenase (NAD(P)+): CBI38_09155.
3,4-Dihydroxymandelaldehyde <=> 3,4-Dihydroxymandelate. 3,4-Dihydroxymandelaldehyde + NADP+ + H2O <=> 3,4-Dihydroxymandelate + NADPH + H+ (R04883, EC 1.2.1.5). Catalysed by aldehyde dehydrogenase (NAD(P)+): CBI38_09155.
L-Normetanephrine <=> 3-Methoxy-4-hydroxyphenylglycolaldehyde. L-Normetanephrine + H2O + Oxygen <=> 3-Methoxy-4-hydroxyphenylglycolaldehyde + Ammonia + Hydrogen peroxide (R04893, EC 1.4.3.4). Catalysed by monoamine oxidase: CBI38_09095.
Creatinine <=> Creatine. Creatinine + H2O <=> Creatine (R01884, EC 3.5.2.10). Catalysed by creatinine amidohydrolase: CBI38_14240.
Creatinine <=> N-Methylhydantoin. Creatinine + H2O <=> N-Methylhydantoin + Ammonia (R02922, EC 3.5.4.21). Catalysed by cytosine/creatinine deaminase: CBI38_08710.
N-Methylhydantoin <=> N-Carbamoylsarcosine. ATP + N-Methylhydantoin + 2 H2O <=> ADP + Orthophosphate + N-Carbamoylsarcosine (R03187, EC 3.5.2.14). Catalysed by N-methylhydantoinase A: CBI38_04670, CBI38_16565, CBI38_16605, CBI38_21640; N-methylhydantoinase B: CBI38_04665, CBI38_16560, CBI38_16600, CBI38_21645.
L-Glutamate 5-semialdehyde <=> L-Glutamate. L-Glutamate 5-semialdehyde + NAD+ + H2O <=> L-Glutamate + NADH + H+ (R00245, EC 1.2.1.88). Catalysed by 1-pyrroline-5-carboxylate dehydrogenase: CBI38_20980.
3'-Phosphoadenylyl sulfate <=> Adenylyl sulfate. 3'-Phosphoadenylyl sulfate + H2O <=> Adenylyl sulfate + Orthophosphate (R00508, EC 3.1.3.7). Catalysed by 3'(2'), 5'-bisphosphate nucleotidase: CBI38_10430; bifunctional oligoribonuclease and PAP phosphatase NrnA: CBI38_17680.
UDP-L-arabinose <=> UDP-L-arabinofuranose (R09009, EC 5.4.99.9). Catalysed by UDP-galactopyranose mutase: CBI38_02180.
Raffinose <=> Melibiose. Raffinose + H2O <=> Melibiose + D-Fructose (R02410, EC 3.2.1.26). Catalysed by beta-fructofuranosidase: CBI38_15500.
Stachyose <=> D-Gal alpha 1->6D-Gal alpha 1->6D-Glucose. Stachyose + H2O <=> D-Gal alpha 1->6D-Gal alpha 1->6D-Glucose + D-Fructose (R03635, EC 3.2.1.26). Catalysed by beta-fructofuranosidase: CBI38_15500.
sn-Glycerol 3-phosphate <=> Glycerol. sn-Glycerol 3-phosphate + H2O <=> Glycerol + Orthophosphate (R00841, EC 3.1.3.21). Catalysed by glycerol-1-phosphatase: CBI38_13170.
sn-Glycerol 3-phosphate <=> Glycerone phosphate. sn-Glycerol 3-phosphate + NAD+ <=> Glycerone phosphate + NADH + H+ (R00842, EC 1.1.1.94). Catalysed by glycerol-3-phosphate dehydrogenase (NAD(P)+): CBI38_18255, CBI38_27170.
sn-Glycerol 3-phosphate <=> Glycerone phosphate. sn-Glycerol 3-phosphate + NADP+ <=> Glycerone phosphate + NADPH + H+ (R00844, EC 1.1.1.94). Catalysed by glycerol-3-phosphate dehydrogenase (NAD(P)+): CBI38_18255, CBI38_27170.
sn-Glycerol 3-phosphate <=> Glycerol. ATP + Glycerol <=> ADP + sn-Glycerol 3-phosphate (R00847, EC 2.7.1.30). Catalysed by glycerol kinase: CBI38_19430.
sn-Glycerol 3-phosphate <=> Glycerone phosphate. sn-Glycerol 3-phosphate + FAD <=> Glycerone phosphate + FADH2 (R00848, EC 1.1.5.3). Catalysed by glycerol-3-phosphate dehydrogenase: CBI38_17505, CBI38_19425.
Acylglycerone phosphate <=> O-Alkylglycerone phosphate. Acylglycerone phosphate + Long-chain alcohol <=> O-Alkylglycerone phosphate + Long-chain acid anion (R04311, EC 2.5.1.26). Catalysed by alkyldihydroxyacetonephosphate synthase: CBI38_26040.
1,2-Diacyl-sn-glycerol <=> Phosphatidate. ATP + 1,2-Diacyl-sn-glycerol <=> ADP + Phosphatidate (R02240, EC 2.7.1.107). Catalysed by diacylglycerol kinase (ATP): CBI38_26035.
Ethanolamine <=> Acetaldehyde. Ethanolamine <=> Acetaldehyde + Ammonia (R00749, EC 4.3.1.7). Catalysed by ethanolamine ammonia-lyase large subunit: CBI38_20335; ethanolamine ammonia-lyase small subunit: CBI38_20330.
CDP-diacylglycerol <=> Phosphatidylglycerophosphate. CDP-diacylglycerol + sn-Glycerol 3-phosphate <=> CMP + Phosphatidylglycerophosphate (R01801, EC 2.7.8.5). Catalysed by CDP-diacylglycerol---glycerol-3-phosphate 3-phosphatidyltransferase: CBI38_17545.
CDP-diacylglycerol + Phosphatidylglycerol <=> Cardiolipin. Phosphatidylglycerol + CDP-diacylglycerol <=> Cardiolipin + CMP (R02030, EC 2.7.8.41). Catalysed by cardiolipin synthase (CMP-forming): CBI38_13270.
D-Glucose 6-phosphate <=> D-Glucose. ATP + D-Glucose <=> ADP + D-Glucose 6-phosphate (R00299, EC 2.7.1.2). Catalysed by glucokinase: CBI38_03110, CBI38_12305, CBI38_25390.
D-Glucose 6-phosphate <=> D-Fructose 6-phosphate (R00771, EC 5.3.1.9). Catalysed by glucose-6-phosphate isomerase: CBI38_01095, CBI38_23565.
D-Glucose 6-phosphate <=> 1D-myo-Inositol 3-phosphate (R07324, EC 5.5.1.4). Catalysed by myo-inositol-1-phosphate synthase: CBI38_29705.
Glutathione <=> Cys-Gly. Glutathione + H2O <=> Cys-Gly + L-Glutamate (R00494, EC 3.4.19.13). Catalysed by gamma-glutamyltranspeptidase / glutathione hydrolase: CBI38_03025, CBI38_21740.
Cys-Gly <=> Glycine + L-Cysteine. Cys-Gly + H2O <=> L-Cysteine + Glycine (R00899, EC 3.4.11.1, 3.4.11.2). Catalysed by leucyl aminopeptidase: CBI38_12125; aminopeptidase N: CBI38_08345, CBI38_11035.
Glutathione <=> (5-L-Glutamyl)-L-amino acid. Glutathione + L-Amino acid <=> Cys-Gly + (5-L-Glutamyl)-L-amino acid (R01262, EC 2.3.2.2). Catalysed by gamma-glutamyltranspeptidase / glutathione hydrolase: CBI38_03025, CBI38_21740.
R-S-Glutathione <=> R-S-Cysteinylglycine. R-S-Glutathione + H2O <=> R-S-Cysteinylglycine + L-Glutamate (R03916, EC 2.3.2.2). Catalysed by gamma-glutamyltranspeptidase / glutathione hydrolase: CBI38_03025, CBI38_21740.
R-S-Cysteinylglycine <=> S-Substituted L-cysteine. R-S-Cysteinylglycine + H2O <=> S-Substituted L-cysteine + Glycine (R04951, EC 3.4.11.1, 3.4.11.2). Catalysed by leucyl aminopeptidase: CBI38_12125; aminopeptidase N: CBI38_08345, CBI38_11035.
Glutathione disulfide <=> Glutathione. Hydrogen peroxide + 2 Glutathione <=> Glutathione disulfide + 2 H2O (R00274, EC 1.11.1.9). Catalysed by glutathione peroxidase: CBI38_05840.
Nitroalkane <=> Nitrite. Ethylnitronate + Oxygen + Reduced FMN <=> Acetaldehyde + Nitrite + FMN + H2O (R00025, EC 1.13.12.16). Catalysed by nitronate monooxygenase: CBI38_01665, CBI38_11465, CBI38_33430, CBI38_35120.
Peptide <=> L-Proline. Peptide + H2O <=> L-Proline + Peptide (R00135, EC 3.4.11.5). Catalysed by proline iminopeptidase: CBI38_12015, CBI38_28795.
4-Hydroxy-2-oxoglutarate <=> Glyoxylate. 4-Hydroxy-2-oxoglutarate <=> Pyruvate + Glyoxylate (R00470, EC 4.1.3.42). Catalysed by 2-dehydro-3-deoxyphosphogluconate aldolase / (4S)-4-hydroxy-2-oxoglutarate aldolase: CBI38_27035.
L-Asparagine <=> L-Aspartate. L-Asparagine + H2O <=> L-Aspartate + Ammonia (R00485, EC 3.5.1.1). Catalysed by L-asparaginase: CBI38_03765.
L-Asparagine <=> L-Aspartate. ATP + L-Aspartate + L-Glutamine + H2O <=> AMP + Diphosphate + L-Asparagine + L-Glutamate (R00578, EC 6.3.5.4). Catalysed by asparagine synthase (glutamine-hydrolysing): CBI38_12195.
ITP <=> IMP. ITP + H2O <=> IMP + Diphosphate (R00720, EC 3.6.1.66). Catalysed by XTP/dITP diphosphohydrolase: CBI38_10815; nucleoside triphosphate diphosphatase: CBI38_22210.
ITP <=> IDP. ATP + IDP <=> ADP + ITP (R00722, EC 2.7.4.6). Catalysed by nucleoside-diphosphate kinase: CBI38_11275.
Ethanol <=> Acetaldehyde. Ethanol + NADP+ <=> Acetaldehyde + NADPH + H+ (R00746, EC 1.1.1.2). Catalysed by alcohol dehydrogenase (NADP+): CBI38_07540, CBI38_14395.
Ethanol <=> Acetaldehyde. Ethanol + NAD+ <=> Acetaldehyde + NADH + H+ (R00754, EC 1.1.1.1). Catalysed by alcohol dehydrogenase: CBI38_25905; S-(hydroxymethyl)glutathione dehydrogenase / alcohol dehydrogenase: CBI38_11710, CBI38_11835, CBI38_24790; alcohol dehydrogenase, propanol-preferring: CBI38_00555, CBI38_01200, CBI38_07390, CBI38_21485.
Mannitol <=> D-Fructose. Mannitol + NAD+ <=> D-Fructose + NADH + H+ (R00868, EC 1.1.1.67). Catalysed by mannitol 2-dehydrogenase: CBI38_28300.
D-Sorbitol <=> D-Fructose. D-Sorbitol + NAD+ <=> D-Fructose + NADH + H+ (R00875, EC 1.1.1.14). Catalysed by L-iditol 2-dehydrogenase: CBI38_28295.
Dolichyl phosphate D-mannose <=> GDP-mannose + Dolichyl phosphate. GDP-mannose + Dolichyl phosphate <=> GDP + Dolichyl phosphate D-mannose (R01009, EC 2.4.1.83). Catalysed by dolichol-phosphate mannosyltransferase: CBI38_13625.
D-Ribose <=> D-Ribose 5-phosphate. ATP + D-Ribose <=> ADP + D-Ribose 5-phosphate (R01051, EC 2.7.1.15). Catalysed by ribokinase: CBI38_11335.
Butanal <=> Butanoyl-CoA. Butanal + CoA + NAD+ <=> Butanoyl-CoA + NADH + H+ (R01172, EC 1.2.1.10). Catalysed by acetaldehyde dehydrogenase (acetylating): CBI38_32700; acetaldehyde dehydrogenase: CBI38_00775, CBI38_04145, CBI38_14000, CBI38_22800, CBI38_27965, CBI38_30700.
O-Acetyl-L-homoserine <=> L-Homocysteine. O-Acetyl-L-homoserine + Hydrogen sulfide <=> L-Homocysteine + Acetate (R01287, EC 2.5.1.49). Catalysed by O-acetylhomoserine (thiol)-lyase: CBI38_19585, CBI38_26115.
5-Methylcytosine <=> Thymine. 5-Methylcytosine + H2O <=> Thymine + Ammonia (R01411, EC 3.5.4.1). Catalysed by cytosine/creatinine deaminase: CBI38_08710.
Cob(I)alamin <=> Cobamide coenzyme. ATP + Cob(I)alamin <=> Triphosphate + Cobamide coenzyme (R01492, EC 2.5.1.17). Catalysed by cob(I)alamin adenosyltransferase: CBI38_10635; cob(I)alamin adenosyltransferase: CBI38_17820.
Deoxycytidine <=> dCMP. dCMP + H2O <=> Deoxycytidine + Orthophosphate (R01664, EC 3.1.3.5). Catalysed by 5'-nucleotidase: CBI38_02560; 5'-nucleotidase: CBI38_07050; 5'/3'-nucleotidase: CBI38_29755, CBI38_32725.
Pyridoxal <=> Pyridoxamine. Pyridoxamine + H2O + Oxygen <=> Pyridoxal + Ammonia + Hydrogen peroxide (R01710, EC 1.4.3.5). Catalysed by pyridoxamine 5'-phosphate oxidase: CBI38_06555, CBI38_22625.
Pyridoxal <=> Pyridoxine. Pyridoxine + Oxygen <=> Pyridoxal + Hydrogen peroxide (R01711, EC 1.4.3.5). Catalysed by pyridoxamine 5'-phosphate oxidase: CBI38_06555, CBI38_22625.
(R)-S-Lactoylglutathione <=> (R)-Lactate. (R)-S-Lactoylglutathione + H2O <=> Glutathione + (R)-Lactate (R01736, EC 3.1.2.6). Catalysed by hydroxyacylglutathione hydrolase: CBI38_16800.
O-Acetyl-L-homoserine <=> L-Homoserine. Acetyl-CoA + L-Homoserine <=> CoA + O-Acetyl-L-homoserine (R01776, EC 2.3.1.31). Catalysed by homoserine O-acetyltransferase/O-succinyltransferase: CBI38_19590, CBI38_31615.
Quinate <=> 3-Dehydroquinate. Quinate + NAD+ <=> 3-Dehydroquinate + NADH + H+ (R01872, EC 1.1.1.24). Catalysed by quinate/shikimate dehydrogenase (NAD+): CBI38_11155, CBI38_24855.
O-Acetyl-L-homoserine <=> L-Homocysteine. O-Acetyl-L-homoserine + Thiosulfate + Thioredoxin + H+ <=> L-Homocysteine + Sulfite + Thioredoxin disulfide + Acetate (R02026). Catalysed by cystathionine gamma-synthase: CBI38_22090; O-acetylhomoserine (thiol)-lyase: CBI38_19585, CBI38_26115.
